halo_metacycmodel_60 (Halo-GEM): pyruvate fermentation to hexanol (engineered)
Organism: an organism that the file does not name
5 reactions and 5 genes.

- 2 acetyl-CoA <=> acetoacetyl-CoA + CoA in the system. acetyl-CoA C-acetyltransferase;acetoacetyl-CoA thiolase;acetyl-CoA acetyltransferase;acetoacetyl-CoA beta-ketothiolase (EC 2.3.1.9), encoded by g2299 or g3280 or g3298.
- NAD+ + (S)-3-hydroxybutanoyl-CoA <=> acetoacetyl-CoA + NADH + H+ in the system. (S)-3-hydroxybutyryl-CoA dehydrogenase;hydroxybutyryl-coA dehydrogenase;(S)-3-hydroxybutanoyl-CoA dehydrogeanse (EC 1.1.1.35), encoded by g2964.
- (S)-3-hydroxyhexanoyl-CoA => trans-hex-2-enoyl-CoA + H2O in the system. 3-hydroxyhexanoyl-CoA dehydratase (EC 4.2.1.17), encoded by g2965. PMID 21707101.
- acetyl-CoA + butanoyl-CoA <=> CoA + 3-oxohexanoyl-CoA in the system. 3-oxohexanoyl-CoA thiolase (EC 2.3.1.16), encoded by g3298. PMID 21707101.
- (S)-3-hydroxybutanoyl-CoA <=> crotonyl-CoA + H2O in the system. crotonyl-CoA hydratase;(S)-3-hydroxybutanoyl-CoA hydratase;crotonase;(S)-3-hydroxybutanoyl-CoA hydro-lyase (crotonoyl-CoA-forming);3-hydroxybutyryl-CoA dehydratase (EC 4.2.1.150), encoded by g2965.